One subsystem of SRR9220605.asm1 (Gibbons-Lab/2021_microbiome_course_data), a genome-scale metabolic model of an organism or community that the file does not name: 5 reactions and 10 genes.
The model file names no subsystems; reactions are grouped by the subsystem or pathway that their identifiers have in BiGG, VMH, KEGG or MetaCyc, so a group may be only a fragment of its pathway.

reaction | equation | compartment | EC | gene rule | PMID
Acyl CoA dehydrogenase  2 methylbutnoyl CoA | 2 2-Methylbutanoyl-CoA + O2 → 2 Trans-2-Methylbut-2-enoyl-CoA + 2 H2O | cytosol | 1.3.99.2 | - | -
Acyl-CoA dehydrogenase (hexadecanoyl-CoA) | NAD+ + Palmitoyl-CoA (n-C16:0CoA) ⇌ H+ + Trans-Hexadec-2-enoyl-CoA + NADH | cytosol | - | k141_325_19 | -
3 hydroxyacyl CoA dehydrogenase  acetoacetyl CoA | Acetoacetyl-CoA + H+ + NADH ⇌ S 3 Hydroxybutyryl CoA + NAD+ | cytosol | 1.1.1.35 | k141_390_133 | -
3 hydroxyacyl CoA dehydratase  3 hydroxybutanoyl CoA | S 3 Hydroxybutyryl CoA ⇌ Crotonoyl-CoA + H2O | cytosol | 4.2.1.150, 4.2.1.17, 4.2.1.55 | k141_390_135 | -
B-ketoacyl synthetase (n-C14:0) | Acetyl-CoA + 17 H+ + 6 Malonyl CoA + 12 NADPH → 6 CO2 + 7 CoA + 5 H2O + 12 NADP+ + Tetradecanoate (n-C14:0) | cytosol | 2.3.1.41 | (k141_259_101 and k141_53_588 and k141_53_589 and k141_53_590 and k141_53_592) or (k141_216_117 and k141_53_588 and k141_53_589 and k141_53_590 and k141_53_592 and k141_63_21) | -

Genes: k141_325_19, k141_390_135, k141_390_133, k141_259_101, k141_53_588, k141_53_589, k141_53_590, k141_53_592, k141_216_117, k141_63_21

Subsystem: Lipids